One subsystem of 119857.297 (emmamglass/PATHGENN), a genome-scale metabolic model of Francisella tularensis subsp. holarctica: 11 reactions and 8 genes.
The model file names no subsystems; reactions are grouped by the subsystem or pathway that their identifiers have in BiGG, VMH, KEGG or MetaCyc, so a group may be only a fragment of its pathway.
The model names genes by KEGG entries, such as ftl:FTL_1264. These are probably homologs, not this organism's own genes.

- Dihydroneopterin ⇌ Glycolaldehyde + 6-hydroxymethyl dihydropterin in the cytosol. Dihydroneopterin Aldolase (EC 4.1.2.25), encoded by ftl:FTL_1264.
- ATP + 6-hydroxymethyl dihydropterin ⇌ 2-Amino-4-hydroxy-6-hydroxymethyl-7-8-dihydropteridinediphosphate + AMP + 2 H+ in the cytosol. 2-amino-4-hydroxy-6-hydroxymethyldihydropteridine diphosphokinase (EC 2.7.6.3), encoded by fth:FTH_1240.
- ABEE + 2-Amino-4-hydroxy-6-hydroxymethyl-7-8-dihydropteridinediphosphate → PPi + Dihydropteroate in the cytosol. (2-amino-4-hydroxy-7,8-dihydropteridin-6-yl)methyl-diphosphate:4-aminobenzoate 2-amino-4-hydroxydihydropteridine-6-methenyltransferase (EC 2.5.1.15), encoded by fth:FTH_1240.
- Dihydropteroate + ATP + L-Glutamate → ADP + Phosphate + H+ + Dihydrofolate in the cytosol. 7,8-dihydrofolate synthetase (EC 6.3.2.12, 6.3.2.17), encoded by fth:FTH_1280 or cwo:Cwoe_2653.
- ABEE + 6-hydroxymethyl dihydropterin ⇌ H2O + Dihydropteroate in the cytosol. 2-Amino-4-hydroxy-6-hydroxymethyl-7,8-dihydropteridine:4- (EC 2.5.1.15), encoded by fth:FTH_1240.
- L-Glutamine + Chorismate ⇌ ADC + L-Glutamate in the cytosol. Aminodeoxychorismate Synthase (EC 2.6.1.85), encoded by ftw:FTW_0839 or fna:OOM_1502.
- ADC → ABEE + Pyruvate + H+ in the cytosol. Aminodeoxychorismate Lyase (EC 4.1.3.38), encoded by ftw:FTW_0839 or fna:OOM_1502.
- H2O + GTP → Formamidopyrimidine nucleoside triphosphate + H+ in the cytosol. Gtp 8,9-Hydrolase (EC 3.5.4.16), encoded by euu:ADJ67_04210 or ftw:FTW_0849.
- H2O + Formamidopyrimidine nucleoside triphosphate ⇌ 2,5-Diaminopyrimidine nucleoside triphosphate + Formate + H+ in the cytosol. Formamidopyrimidine Nucleoside Triphosphate Amidohydrolase (EC 3.5.4.16), encoded by euu:ADJ67_04210 or ftw:FTW_0849.
- 2,5-Diaminopyrimidine nucleoside triphosphate ⇌ 2,5-Diamino-6-(5'-triphosphoryl-3',4'-trihydroxy-2'-oxopentyl)- amino-4-oxopyrimidine in the cytosol. 2,5-Diaminopyrimidine Nucleoside Triphosphate Mutase (EC 3.5.4.16), encoded by euu:ADJ67_04210 or ftw:FTW_0849.
- 2,5-Diamino-6-(5'-triphosphoryl-3',4'-trihydroxy-2'-oxopentyl)- amino-4-oxopyrimidine → 7,8-Dihydroneopterin 3'-triphosphate + H2O in the cytosol. 2-Amino-4-Hydroxy-6-(Erythro-1,2,3-Trihydroxypropyl) Dihydropteridine Triphosphate Hydrolase (EC 3.5.4.16), encoded by euu:ADJ67_04210 or ftw:FTW_0849.

Genes: ftl:FTL_1264, ftw:FTW_0839, fna:OOM_1502, fth:FTH_1280, cwo:Cwoe_2653, euu:ADJ67_04210, ftw:FTW_0849, fth:FTH_1240

Subsystem: Folate biosynthesis